One subsystem of NP_bin_15_pep (JianfengLiu1/Biohydrogen_GEMs_iMeta), a genome-scale metabolic model of an organism or community that the file does not name: 12 reactions and 9 genes.
The model file names no subsystems; reactions are grouped by the subsystem or pathway that their identifiers have in BiGG, VMH, KEGG or MetaCyc, so a group may be only a fragment of its pathway.

1. Aspartate kinase, EC 2.7.2.4
   L-Aspartate + ATP ⇌ 4-Phospho-L-aspartate + ADP  (cytosol)
   Genes: NP_bin_15_GM001909
   Rhea 23776, 23777; KEGG R00480; MetaNetX MNXR96085

2. Aspartate-semialdehyde dehydrogenase, EC 1.2.1.11
   L-Aspartate 4-semialdehyde + NADP+ + Phosphate ⇌ 4-Phospho-L-aspartate + H+ + NADPH  (cytosol)
   Genes: NP_bin_15_GM001848
   Rhea 24284, 24285; KEGG R02291; MetaNetX MNXR96039

3. Homoserine dehydrogenase (NADPH), EC 1.1.1.3
   L-Homoserine + NADP+ ⇌ L-Aspartate 4-semialdehyde + H+ + NADPH  (cytosol)
   Genes: NP_bin_15_GM001721
   Rhea 15761, 15762; KEGG R01775; MetaNetX MNXR100734

4. Dihydrodipicolinate synthase
   L-Aspartate 4-semialdehyde + Pyruvate → 2,3-Dihydrodipicolinate + 2 H2O + H+  (cytosol)
   Genes: NP_bin_15_GM000801
   Rhea 14845, 14846; MetaNetX MNXR125801

5. Dihydrodipicolinate reductase (NADPH), EC 1.3.1.26
   2,3-Dihydrodipicolinate + H+ + NADPH → NADP+ + 2,3,4,5-Tetrahydrodipicolinate  (cytosol)
   Genes: NP_bin_15_GM000800
   MetaNetX MNXR134418

6. Tetrahydrodipicolinate succinylase, EC 2.3.1.117
   H2O + Succinyl-CoA + 2,3,4,5-Tetrahydrodipicolinate → CoA + N-Succinyl-2-L-amino-6-oxoheptanedioate  (cytosol)
   Rhea 17325, 17326; KEGG R04365; MetaNetX MNXR104806

7. Succinyldiaminopimelate transaminase, EC 2.6.1.17
   2-Oxoglutarate + N-Succinyl-LL-2,6-diaminoheptanedioate ⇌ L-Glutamate + N-Succinyl-2-L-amino-6-oxoheptanedioate  (cytosol)
   Genes: NP_bin_15_GM000561
   Rhea 11960, 11961; KEGG R04475; MetaNetX MNXR104301

8. Homoserine kinase, EC 2.7.1.39
   ATP + L-Homoserine → ADP + H+ + O-Phospho-L-homoserine  (cytosol)
   Rhea 13985, 13986; KEGG R01771; MetaNetX MNXR100737

9. Threonine synthase, EC 4.2.3.1
   H2O + O-Phospho-L-homoserine → Phosphate + L-Threonine  (cytosol)
   Genes: NP_bin_15_GM001240
   Rhea 10840, 10841; KEGG R01466; MetaNetX MNXR104846

10. Succinyl-diaminopimelate desuccinylase, EC 3.5.1.18
   H2O + N-Succinyl-LL-2,6-diaminoheptanedioate → LL-2,6-Diaminoheptanedioate + Succinate  (cytosol)
   Genes: NP_bin_15_GM000910
   Rhea 22608, 22609; KEGG R02734; MetaNetX MNXR104300

11. Diaminopimelate epimerase, EC 5.1.1.7
   LL-2,6-Diaminoheptanedioate ⇌ Meso-2,6-Diaminoheptanedioate  (cytosol)
   Rhea 15393, 15394; KEGG R02735; MetaNetX MNXR97143

12. Diaminopimelate decarboxylase, EC 4.1.1.20
   Meso-2,6-Diaminoheptanedioate + H+ → CO2 + L-Lysine  (cytosol)
   Genes: NP_bin_15_GM001732
   Rhea 15101, 15102; KEGG R00451; MetaNetX MNXR97141

Subsystem: Threonine and Lysine Metabolism